One subsystem of blankName (saracardoso/Metabolic_Models), a genome-scale metabolic model of Homo sapiens: 84 reactions and 69 genes.

1. MAR07274, EC 2.4.1.258
   dolichyl-phosphate-D-mannose + G00006 => dolichyl-phosphate + G10595 + H+  (endoplasmic reticulum)
   Genes: ALG3
   KEGG R06258; MetaNetX MNXR110092

2. MAR07261, EC 2.4.1.256
   dolichyl-phosphate + H2O => dolichol + Pi  (endoplasmic reticulum)
   Genes: ALG10
   KEGG R04861; MetaNetX MNXR109172, MNXR97724 Closed in the default model.

3. Dolichol Diffusion, Human (Uterus), EC 3.6.1.43
   dolichol [endoplasmic reticulum] => dolichol [cytosol]
   MetaNetX MNXR97704 Closed in the default model.

4. MAR07263, EC 2.7.1.108
   CTP + dolichol => CDP + dolichyl-phosphate + H+  (cytosol)
   Genes: DOLK
   KEGG R01018; MetaNetX MNXR106791 Closed in the default model.

5. MAR07264, EC 2.7.8.15
   dolichyl-phosphate + UDP-N-acetylglucosamine => N-acetyl-D-glucosaminyldiphosphodolichol + UMP  (cytosol)
   Genes: DPAGT1
   KEGG R05969; MetaNetX MNXR106786

6. MAR07265, EC 2.4.1.141
   N-acetyl-D-glucosaminyldiphosphodolichol + UDP-N-acetylglucosamine => H+ + N,N-chitobiosyldiphosphodolichol + UDP  (cytosol)
   Genes: ALG13 or ALG14
   KEGG R05970; MetaNetX MNXR100208

7. MAR07266, EC 2.4.1.142
   GDP-mannose + N,N-chitobiosyldiphosphodolichol => beta-D-mannosyldiacetylchitobiosyldiphosphodolichol + GDP + H+  (cytosol)
   Genes: ALG1
   KEGG R05972; MetaNetX MNXR108930

8. MAR07267, EC 2.4.1.132
   beta-D-mannosyldiacetylchitobiosyldiphosphodolichol + GDP-mannose => alpha-D-mannosyl-beta-D-mannosyl-diacetylchitobiosyldiphosphodolichol + GDP + H+  (cytosol)
   Genes: ALG2
   KEGG R05002; MetaNetX MNXR109280

9. MAR07268, EC 2.4.1.257
   alpha-D-mannosyl-beta-D-mannosyl-diacetylchitobiosyldiphosphodolichol + GDP-mannose => G00005 + GDP + H+  (cytosol)
   Genes: ALG2
   KEGG R06238; MetaNetX MNXR110084

10. MAR07269, EC 2.4.1.131
   G00005 + GDP-mannose => G10526 + GDP + H+  (cytosol)
   Genes: ALG11
   KEGG R06127; MetaNetX MNXR110030

11. MAR07270, EC 2.4.1.131
   G10526 + GDP-mannose => G00006 + GDP + H+  (cytosol)
   Genes: ALG11
   KEGG R06128; MetaNetX MNXR110031

12. MAR07271, EC 2.4.1.83
   dolichyl-phosphate + GDP-mannose => dolichyl-phosphate-D-mannose + GDP  (cytosol)
   Genes: (DPM1 and DPM2 and DPM3) or ALG12
   KEGG R01009; MetaNetX MNXR106788

13. UDPglucose:Dolichyl-Phosphate Beta-D-Glucosyltransferase (Liver), EC 2.4.1.117
   dolichyl-phosphate + UDP-glucose => UDP + dolichyl-D-glucosyl-phosphate  (cytosol)
   Genes: ALG5
   Evidence: PMID 8280060
   MetaNetX MNXR105050

14. Dolichyl Beta-D-Glucosyl Phosphate Flippase (Liver)
   dolichyl-D-glucosyl-phosphate [cytosol] => dolichyl-D-glucosyl-phosphate [endoplasmic reticulum]
   Evidence: PMID 12137737
   MetaNetX MNXR97697

15. MAR07279, EC 2.4.1.267
   dolichyl-D-glucosyl-phosphate + G00007 => dolichyl-phosphate + G10598 + H+  (endoplasmic reticulum)
   Genes: ALG6
   KEGG R06262; MetaNetX MNXR110096

16. MAR07278, EC 2.4.1.117
   dolichyl-phosphate + UDP-glucose => dolichyl-D-glucosyl-phosphate + UDP  (endoplasmic reticulum)
   Genes: ALG5
   KEGG R01005; MetaNetX MNXR106784

17. MAR07280, EC 2.4.1.265
   dolichyl-D-glucosyl-phosphate + G10598 => dolichyl-phosphate + G10599 + H+  (endoplasmic reticulum)
   Genes: ALG8
   KEGG R06263; MetaNetX MNXR110097

18. MAR07281, EC 2.4.1.256
   dolichyl-D-glucosyl-phosphate + G10599 => (Glc)3 (GlcNAc)2 (Man)9 (PP-Dol)1 + dolichyl-phosphate + H+  (endoplasmic reticulum)
   Genes: ALG10 or ALG10B or ALG8
   KEGG R06264; MetaNetX MNXR110098

19. MAR07285, EC 2.4.99.18
   (Glc)3 (GlcNAc)2 (Man)9 (PP-Dol)1 + [protein]-L-asparagine => (alpha-D-Glucosyl)3-(alpha-D-mannosyl)8-beta-D-mannosyl-diacetylchitobiosyl-L-asparagine (protein) + dolichyl-diphosphate + H+  (endoplasmic reticulum)
   Genes: (RPN2 and DAD1 and STT3A and RPN1 and DDOST) or (TUSC3 and RPN2 and DAD1 and STT3B and RPN1 and DDOST)
   MetaNetX MNXR97691

20. MAR07286, EC 3.2.1.106
   (alpha-D-Glucosyl)3-(alpha-D-mannosyl)8-beta-D-mannosyl-diacetylchitobiosyl-L-asparagine (protein) + H2O => (alpha-D-Glucosyl)2-(alpha-D-mannosyl)8-beta-D-mannosyl-diacetylchitobiosyl-L-asparagine (protein) + glucose  (endoplasmic reticulum)
   Genes: MOGS
   MetaNetX MNXR101502

21. MAR07287, EC 3.2.1.84
   (alpha-D-Glucosyl)2-(alpha-D-mannosyl)8-beta-D-mannosyl-diacetylchitobiosyl-L-asparagine (protein) + H2O => (alpha-D-Glucosyl)-(alpha-D-mannosyl)8-beta-D-mannosyl-diacetylchitobiosyl-L-asparagine (protein) + glucose  (endoplasmic reticulum)
   Genes: GANAB
   MetaNetX MNXR101506

22. MAR07288
   (alpha-D-Glucosyl)-(alpha-D-mannosyl)8-beta-D-mannosyl-diacetylchitobiosyl-L-asparagine (protein) + H2O => glucosyl-(alpha-D-mannosyl)7-beta-D-mannosyl-diacetylchitobiosyl-L-asparagine, isoform C (protein) + mannose  (endoplasmic reticulum)
   MetaNetX MNXR101381

23. MAR07291, EC 3.2.1.113
   glucosyl-(alpha-D-mannosyl)7-beta-D-mannosyl-diacetylchitobiosyl-L-asparagine, isoform C (protein) + H2O => glucosyl-(alpha-D-mannosyl)6-beta-D-mannosyl-diacetylchitobiosyl-L-asparagine (protein) + mannose  (endoplasmic reticulum)
   Genes: MAN1A1 or MAN1C1 or MAN1B1 or MAN1A2
   MetaNetX MNXR101378

24. MAR07289, EC 3.2.1.113
   (alpha-D-Glucosyl)-(alpha-D-mannosyl)8-beta-D-mannosyl-diacetylchitobiosyl-L-asparagine (protein) + H2O => glucosyl-(alpha-D-mannosyl)7-beta-D-mannosyl-diacetylchitobiosyl-L-asparagine, isoform B (protein) + mannose  (endoplasmic reticulum)
   Genes: MAN1A1 or MAN1C1 or MAN1B1 or MAN1A2
   MetaNetX MNXR101379 Closed in the default model.

25. MAR07292
   glucosyl-(alpha-D-mannosyl)7-beta-D-mannosyl-diacetylchitobiosyl-L-asparagine, isoform B (protein) + H2O => glucosyl-(alpha-D-mannosyl)6-beta-D-mannosyl-diacetylchitobiosyl-L-asparagine (protein) + mannose  (endoplasmic reticulum)
   MetaNetX MNXR101380 Closed in the default model.

26. MAR07290
   (alpha-D-Glucosyl)-(alpha-D-mannosyl)8-beta-D-mannosyl-diacetylchitobiosyl-L-asparagine (protein) + H2O => (alpha-D-mannosyl)8-beta-D-mannosyl-diacetylchitobiosyl-L-asparagine (protein) + glucose  (endoplasmic reticulum)
   MetaNetX MNXR101511 Closed in the default model.

27. MAR07293, EC 3.2.1.113
   (alpha-D-mannosyl)8-beta-D-mannosyl-diacetylchitobiosyl-L-asparagine (protein) + H2O => (alpha-D-mannosyl)7-beta-D-mannosyl-diacetylchitobiosyl-L-asparagine, isoform B (protein) + mannose  (endoplasmic reticulum)
   Genes: MAN1A1 or MAN1C1 or MAN1B1 or MAN1A2
   MetaNetX MNXR101652 Closed in the default model.

28. MAR08691
   dolichyl-diphosphate + H2O => dolichyl-phosphate + H+ + Pi  (endoplasmic reticulum)
   Genes: DOLPP1
   KEGG R01004; MetaNetX MNXR106783

29. MAR08692
   dolichyl-D-glucosyl-phosphate + H2O => dolichyl-phosphate + glucose + H+  (endoplasmic reticulum)
   MetaNetX MNXR97703 Closed in the default model.

30. MAR07275, EC 2.4.1.259
   dolichyl-phosphate-D-mannose + G10595 => dolichyl-phosphate + G10596 + H+  (endoplasmic reticulum)
   Genes: (DPM1 and DPM2 and DPM3) or ALG9
   KEGG R06259; MetaNetX MNXR110093

31. MAR07276, EC 2.4.1.260
   dolichyl-phosphate-D-mannose + G10596 => dolichyl-phosphate + G10597 + H+  (endoplasmic reticulum)
   Genes: ALG12 or ALG3
   KEGG R06260; MetaNetX MNXR110094

32. MAR07277, EC 2.4.1.261
   dolichyl-phosphate-D-mannose + G10597 => dolichyl-phosphate + G00007 + H+  (endoplasmic reticulum)
   Genes: ALG9
   KEGG R06261; MetaNetX MNXR110095

33. MAR07301
   (alpha-D-Glucosyl)3-(alpha-D-mannosyl)8-beta-D-mannosyl-diacetylchitobiosyl-L-asparagine (protein) + 4 H2O => (alpha-D-mannosyl)7-beta-D-mannosyl-diacetylchitobiosyl-L-asparagine, isoform A (protein) + 3 glucose + mannose  (Golgi apparatus)
   MetaNetX MNXR97928 Closed in the default model.

34. MAR07310, EC 3.2.1.113
   (alpha-D-mannosyl)7-beta-D-mannosyl-diacetylchitobiosyl-L-asparagine, isoform A (protein) + H2O => (alpha-D-mannosyl)6-beta-D-mannosyl-diacetylchitobiosyl-L-asparagine (protein) (A) + mannose  (Golgi apparatus)
   Genes: MAN1A1 or MAN1C1 or MAN1B1 or MAN1A2
   MetaNetX MNXR101646 Closed in the default model.

35. MAR07315, EC 3.2.1.113
   (alpha-D-mannosyl)6-beta-D-mannosyl-diacetylchitobiosyl-L-asparagine (protein) (A) + H2O => (alpha-D-mannosyl)5-beta-D-mannosyl-diacetylchitobiosyl-L-asparagine (protein) (C) + mannose  (Golgi apparatus)
   Genes: MAN1A1 or MAN1C1 or MAN1B1 or MAN1A2
   MetaNetX MNXR101644 Closed in the default model.

36. MAR07320, EC 3.2.1.113
   (alpha-D-mannosyl)5-beta-D-mannosyl-diacetylchitobiosyl-L-asparagine (protein) (C) + H2O => (alpha-D-mannosyl)4-beta-D-mannosyl-diacetylchitobiosyl-L-asparagine (protein) + mannose  (Golgi apparatus)
   Genes: MAN1A1 or MAN1C1 or MAN1B1 or MAN1A2
   MetaNetX MNXR101638 Closed in the default model.

37. MAR07323, EC 2.4.1.101
   (alpha-D-mannosyl)4-beta-D-mannosyl-diacetylchitobiosyl-L-asparagine (protein) + UDP-N-acetylglucosamine => H+ + nm4masn + UDP  (Golgi apparatus)
   Genes: MGAT1
   MetaNetX MNXR101288

38. MAR07324, EC 3.2.1.114
   2 H2O + nm4masn => 2 mannose + nm2masn  (Golgi apparatus)
   Genes: MAN2A1 or MAN2A2
   MetaNetX MNXR101283

39. MAR07325, EC 2.4.1.143
   nm2masn + UDP-N-acetylglucosamine => H+ + n2m2masn + UDP  (Golgi apparatus)
   Genes: MGAT2
   MetaNetX MNXR101310

40. MAR07326, EC 2.4.1.144
   n2m2masn + UDP-N-acetylglucosamine => H+ + n2m2nmasn + UDP  (Golgi apparatus)
   Genes: MGAT3
   KEGG R05986; MetaNetX MNXR101293, MNXR109977

41. MAR07327, EC 2.4.1.145
   n2m2masn + UDP-N-acetylglucosamine => G00020 + H+ + UDP  (Golgi apparatus)
   Genes: MGAT4A or MGAT4B or MGAT4C
   KEGG R05987; MetaNetX MNXR109978 Closed in the default model.

42. MAR07328, EC 2.4.1.155
   G00020 + UDP-N-acetylglucosamine => G00021 + H+ + UDP  (Golgi apparatus)
   Genes: MGAT5
   KEGG R05991; MetaNetX MNXR109982 Closed in the default model.

43. MAR07329, EC 2.4.1.201
   G00021 + UDP-N-acetylglucosamine => G00022 + H+ + UDP  (Golgi apparatus)
   Genes: MGAT4C
   Evidence: PMID 10570912
   KEGG R05992; MetaNetX MNXR109983 Closed in the default model.

44. MAR07332, EC 2.4.1.68
   GDP-L-fucose + n2m2masn => fn2m2masn + GDP + H+  (Golgi apparatus)
   Genes: FUT8
   MetaNetX MNXR99085 Closed in the default model.

45. MAR07333, EC 2.4.1.38
   fn2m2masn + 2 UDP-galactose => 2 H+ + l2fn2m2masn + 2 UDP  (Golgi apparatus)
   Genes: B4GALT1 or B4GALT2 or B4GALT5 or B4GALT3
   MetaNetX MNXR99822 Closed in the default model.

46. MAR07334, EC 2.4.99.1
   2 CMP-N-acetylneuraminate + l2fn2m2masn => 2 CMP + 2 H+ + PA6  (Golgi apparatus)
   Genes: ST6GAL1 or ST6GAL2
   MetaNetX MNXR104148 Closed in the default model.

47. MAR08693, EC 2.4.1.145
   n2m2masn + UDP-N-acetylglucosamine => H+ + n3m2masn + UDP  (Golgi apparatus)
   Genes: MGAT4A or MGAT4B or MGAT4C
   MetaNetX MNXR101292 Closed in the default model.

48. MAR08694, EC 2.4.1.155
   n3m2masn + UDP-N-acetylglucosamine => H+ + n4m2masn + UDP  (Golgi apparatus)
   Genes: MGAT5
   MetaNetX MNXR101308 Closed in the default model.

49. MAR08695
   n4m2masn + UDP-N-acetylglucosamine => H+ + n5m2masn + UDP  (Golgi apparatus)
   MetaNetX MNXR101304 Closed in the default model.

50. MAR07313, EC 3.2.1.113
   (alpha-D-mannosyl)7-beta-D-mannosyl-diacetylchitobiosyl-L-asparagine, isoform A (protein) + H2O => (alpha-D-mannosyl)6-beta-D-mannosyl-diacetylchitobiosyl-L-asparagine (protein) (C) + mannose  (Golgi apparatus)
   Genes: MAN1A1 or MAN1C1 or MAN1B1 or MAN1A2
   MetaNetX MNXR101649 Closed in the default model.

51. MAR07319, EC 3.2.1.113
   (alpha-D-mannosyl)6-beta-D-mannosyl-diacetylchitobiosyl-L-asparagine (protein) (C) + H2O => (alpha-D-mannosyl)5-beta-D-mannosyl-diacetylchitobiosyl-L-asparagine (protein) (C) + mannose  (Golgi apparatus)
   Genes: MAN1A1 or MAN1C1 or MAN1B1 or MAN1A2
   MetaNetX MNXR101645 Closed in the default model.

52. MAR07302
   (alpha-D-Glucosyl)2-(alpha-D-mannosyl)8-beta-D-mannosyl-diacetylchitobiosyl-L-asparagine (protein) + 3 H2O => (alpha-D-mannosyl)7-beta-D-mannosyl-diacetylchitobiosyl-L-asparagine, isoform A (protein) + 2 glucose + mannose  (Golgi apparatus)
   MetaNetX MNXR97927 Closed in the default model.

53. MAR07303
   (alpha-D-Glucosyl)-(alpha-D-mannosyl)8-beta-D-mannosyl-diacetylchitobiosyl-L-asparagine (protein) + 2 H2O => (alpha-D-mannosyl)7-beta-D-mannosyl-diacetylchitobiosyl-L-asparagine, isoform A (protein) + glucose + mannose  (Golgi apparatus)
   MetaNetX MNXR97926 Closed in the default model.

54. MAR07304
   glucosyl-(alpha-D-mannosyl)7-beta-D-mannosyl-diacetylchitobiosyl-L-asparagine, isoform C (protein) + 2 H2O => (alpha-D-mannosyl)6-beta-D-mannosyl-diacetylchitobiosyl-L-asparagine (protein) (C) + glucose + mannose  (Golgi apparatus)
   MetaNetX MNXR97929 Closed in the default model.

55. MAR07305
   glucosyl-(alpha-D-mannosyl)7-beta-D-mannosyl-diacetylchitobiosyl-L-asparagine, isoform B (protein) + 2 H2O => (alpha-D-mannosyl)6-beta-D-mannosyl-diacetylchitobiosyl-L-asparagine (protein) (B2) + glucose + mannose  (Golgi apparatus)
   MetaNetX MNXR97930 Closed in the default model.

56. MAR07317, EC 3.2.1.113
   (alpha-D-mannosyl)6-beta-D-mannosyl-diacetylchitobiosyl-L-asparagine (protein) (B2) + H2O => (alpha-D-mannosyl)5-beta-D-mannosyl-diacetylchitobiosyl-L-asparagine (protein) (B1) + mannose  (Golgi apparatus)
   Genes: MAN1A1 or MAN1C1 or MAN1B1 or MAN1A2
   MetaNetX MNXR101642 Closed in the default model.

57. MAR07321, EC 3.2.1.113
   (alpha-D-mannosyl)5-beta-D-mannosyl-diacetylchitobiosyl-L-asparagine (protein) (B1) + H2O => (alpha-D-mannosyl)4-beta-D-mannosyl-diacetylchitobiosyl-L-asparagine (protein) + mannose  (Golgi apparatus)
   Genes: MAN1A1 or MAN1C1 or MAN1B1 or MAN1A2
   MetaNetX MNXR101639

58. MAR07318, EC 3.2.1.113
   (alpha-D-mannosyl)6-beta-D-mannosyl-diacetylchitobiosyl-L-asparagine (protein) (B2) + H2O => (alpha-D-mannosyl)5-beta-D-mannosyl-diacetylchitobiosyl-L-asparagine (protein) (B2) + mannose  (Golgi apparatus)
   Genes: MAN1A1 or MAN1C1 or MAN1B1 or MAN1A2
   MetaNetX MNXR101643 Closed in the default model.

59. MAR07322, EC 3.2.1.113
   (alpha-D-mannosyl)5-beta-D-mannosyl-diacetylchitobiosyl-L-asparagine (protein) (B2) + H2O => (alpha-D-mannosyl)4-beta-D-mannosyl-diacetylchitobiosyl-L-asparagine (protein) + mannose  (Golgi apparatus)
   Genes: MAN1A1 or MAN1C1 or MAN1B1 or MAN1A2
   MetaNetX MNXR101640 Closed in the default model.

60. MAR07306
   glucosyl-(alpha-D-mannosyl)6-beta-D-mannosyl-diacetylchitobiosyl-L-asparagine (protein) + 2 H2O => (alpha-D-mannosyl)5-beta-D-mannosyl-diacetylchitobiosyl-L-asparagine (protein) (B1) + glucose + mannose  (Golgi apparatus)
   MetaNetX MNXR97931

61. MAR07308, EC 3.2.1.113
   (alpha-D-mannosyl)8-beta-D-mannosyl-diacetylchitobiosyl-L-asparagine (protein) + H2O => (alpha-D-mannosyl)7-beta-D-mannosyl-diacetylchitobiosyl-L-asparagine, isoform A (protein) + mannose  (Golgi apparatus)
   Genes: MAN1A1 or MAN1C1 or MAN1B1 or MAN1A2
   MetaNetX MNXR101651 Closed in the default model.

62. MAR07309, EC 3.2.1.113
   (alpha-D-mannosyl)8-beta-D-mannosyl-diacetylchitobiosyl-L-asparagine (protein) + H2O => (alpha-D-mannosyl)7-beta-D-mannosyl-diacetylchitobiosyl-L-asparagine, isoform C (protein) + mannose  (Golgi apparatus)
   Genes: MAN1A1 or MAN1C1 or MAN1B1 or MAN1A2
   MetaNetX MNXR101653 Closed in the default model.

63. MAR07314, EC 3.2.1.113
   (alpha-D-mannosyl)7-beta-D-mannosyl-diacetylchitobiosyl-L-asparagine, isoform C (protein) + H2O => (alpha-D-mannosyl)6-beta-D-mannosyl-diacetylchitobiosyl-L-asparagine (protein) (C) + mannose  (Golgi apparatus)
   Genes: MAN1A1 or MAN1C1 or MAN1B1 or MAN1A2
   MetaNetX MNXR101650 Closed in the default model.

64. MAR07311, EC 3.2.1.113
   (alpha-D-mannosyl)7-beta-D-mannosyl-diacetylchitobiosyl-L-asparagine, isoform B (protein) + H2O => (alpha-D-mannosyl)6-beta-D-mannosyl-diacetylchitobiosyl-L-asparagine (protein) (B1) + mannose  (Golgi apparatus)
   Genes: MAN1A1 or MAN1C1 or MAN1B1 or MAN1A2
   MetaNetX MNXR101647 Closed in the default model.

65. MAR07316, EC 3.2.1.113
   (alpha-D-mannosyl)6-beta-D-mannosyl-diacetylchitobiosyl-L-asparagine (protein) (B1) + H2O => (alpha-D-mannosyl)5-beta-D-mannosyl-diacetylchitobiosyl-L-asparagine (protein) (B1) + mannose  (Golgi apparatus)
   Genes: MAN1A1 or MAN1C1 or MAN1B1 or MAN1A2
   MetaNetX MNXR101641 Closed in the default model.

66. MAR07312, EC 3.2.1.113
   (alpha-D-mannosyl)7-beta-D-mannosyl-diacetylchitobiosyl-L-asparagine, isoform B (protein) + H2O => (alpha-D-mannosyl)6-beta-D-mannosyl-diacetylchitobiosyl-L-asparagine (protein) (B2) + mannose  (Golgi apparatus)
   Genes: MAN1A1 or MAN1C1 or MAN1B1 or MAN1A2
   MetaNetX MNXR101648 Closed in the default model.

67. MAR07580, EC 3.2.1.51
   H2O + PA6 => 6-deoxy-L-galactose + de-Fuc form of PA6  (extracellular)
   Genes: FUCA2 or FUCA1
   MetaNetX MNXR99684 Closed in the default model.

68. MAR07582, EC 3.2.1.51
   H2O + PA6 => 6-deoxy-L-galactose + de-Fuc form of PA6  (lysosome)
   Genes: FUCA2 or FUCA1
   MetaNetX MNXR99684 Closed in the default model.

69. MAR07574, EC 3.5.1.26
   de-Fuc form of PA6 + H2O => [protein]-L-asparagine + de-Fuc form of PA6 (wo peptide linkage)  (lysosome)
   Genes: AGA
   MetaNetX MNXR100045

70. MAR07575, EC 3.2.1.96
   de-Fuc form of PA6 (wo peptide linkage) + H2O => de-Fuc, GlcNAc removed PA6 (wo peptide linkage) + N-acetylglucosamine  (lysosome)
   Genes: ENGASE
   MetaNetX MNXR97919

71. MAR07576, EC 3.4.16.5, 3.2.1.18, 3.2.1.23
   de-Fuc, GlcNAc removed PA6 (wo peptide linkage) + 2 H2O => l2n2m2mn + 2 N-acetylneuraminate  (lysosome)
   Genes: CTSA or NEU2 or NEU3 or GLB1 or NEU4 or NEU1
   MetaNetX MNXR104385

72. MAR07577, EC 3.1.6.4, 3.2.1.18, 3.2.1.23, 3.4.16.5
   2 H2O + l2n2m2mn => 2 galactose + n2m2mn  (lysosome)
   Genes: CTSA and GALNS and GLB1 and NEU1
   MetaNetX MNXR99944

73. MAR07578, EC 3.2.1.52
   2 H2O + n2m2mn => (alpha-D-mannosyl)2-beta-D-mannosyl-N-acetylglucosamine + 2 N-acetylglucosamine  (lysosome)
   Genes: HEXB or HEXD or HEXA
   MetaNetX MNXR95629

74. MAR07428, EC 3.2.1.24
   (alpha-D-mannosyl)2-beta-D-mannosyl-N-acetylglucosamine + 2 H2O => beta-1,4-mannose-N-acetylglucosamine + 2 mannose  (lysosome)
   Genes: MAN2B2 or MAN2B1 or MAN2C1
   MetaNetX MNXR96148

75. MAR07429, EC 3.2.1.25
   beta-1,4-mannose-N-acetylglucosamine + H2O => mannose + N-acetylglucosamine  (lysosome)
   Genes: MANBA
   MetaNetX MNXR96372

76. MAR07585, EC 3.5.1.26
   H2O + n2m2nmasn => [protein]-L-asparagine + n2m2nm  (lysosome)
   Genes: AGA
   MetaNetX MNXR100043

77. MAR07586
   H2O + n2m2nm => n2m2nmn + N-acetylglucosamine  (lysosome)
   Genes: ENGASE
   MetaNetX MNXR97920

78. MAR07587, EC 3.2.1.52
   3 H2O + n2m2nmn => (alpha-D-mannosyl)2-beta-D-mannosyl-N-acetylglucosamine + 3 N-acetylglucosamine  (lysosome)
   Genes: HEXB or HEXD or HEXA
   MetaNetX MNXR95627

79. MAR01532, EC 2.5.1.10
   PPi + trans,trans,cis-geranyl-geranyl-pp <=> dimethylallyl-PP + farnesyl-PP  (cytosol)
   Genes: GGPS1 or FDPS
   Evidence: PMID 9741684, 9054372
   MetaNetX MNXR103887

80. Farnesyltranstransferase (Trans, Trans, Cis-Geranylgeranyl Diphosphate-Generating), EC 6.3.2.17
   farnesyl-PP + isopentenyl-pPP => PPi + trans,trans,cis-geranyl-geranyl-pp  (cytosol)
   MetaNetX MNXR99666

81. MAR07254, EC 2.5.1.87
   16 isopentenyl-pPP + trans,trans,cis-geranyl-geranyl-pp => dehydrodolichol-diphosphate + 16 PPi  (cytosol)
   Genes: DHDDS
   KEGG R05556; MetaNetX MNXR100138, MNXR109678 Closed in the default model.

82. MAR07258
   dehydrodolichol-diphosphate + H2O => dehydrodolichol-phosphate + H+ + Pi  (cytosol)
   MetaNetX MNXR97229 Closed in the default model.

83. MAR07259
   dehydrodolichol-phosphate + H2O => dehydrodolichol + Pi  (cytosol)
   MetaNetX MNXR97232 Closed in the default model.

84. MAR07260
   dehydrodolichol + H+ + NADPH => dolichol + NADP+  (cytosol)
   MetaNetX MNXR97235 Closed in the default model.

Genes: GGPS1, FDPS, DHDDS, ALG10, DOLK, DPAGT1, ALG13, ALG14, ALG1, ALG2, ALG11, DPM1, DPM2, DPM3, ALG12, ALG3, ALG9, ALG5, ALG6, ALG8, ALG10B, RPN2, DAD1, STT3A, RPN1, DDOST, TUSC3, STT3B, MOGS, GANAB, MAN1A1, MAN1C1, MAN1B1, MAN1A2, MGAT1, MAN2A1, MAN2A2, MGAT2, MGAT3, MGAT4A, MGAT4B, MGAT4C, MGAT5, FUT8, B4GALT1, B4GALT2, B4GALT5, B4GALT3, ST6GAL1, ST6GAL2, MAN2B2, MAN2B1, MAN2C1, MANBA, AGA, ENGASE, CTSA, NEU2, NEU3, GLB1, NEU4, NEU1, GALNS, HEXB, HEXD, HEXA, FUCA2, FUCA1, DOLPP1

Subsystem: N-glycan metabolism